Porphyrin and chlorophyll metabolism in an organism or community that the file does not name
Subsystem of GFM_TBepimetabat2973_SEED_model (celawson87/reverseEcology), a genome-scale metabolic model of an organism or community that the file does not name. It holds 8 reactions and 7 genes.
The model file names no subsystems; reactions are grouped by the subsystem or pathway that their identifiers have in BiGG, VMH, KEGG or MetaCyc, so a group may be only a fragment of its pathway.

- 2 5-Aminolevulinate => H+ + 2 H2O + Porphobilinogen in the cytosol_0. 5-Aminolevulinate hydro-lyase(adding 5-aminolevulinate and (EC 4.2.1.24), encoded by kb|g.236053.CDS.366.
- H2O + 4 Porphobilinogen => 4 NH3 + Hydroxymethylbilane in the cytosol_0. Porphobilinogen ammonia-lyase (polymerizing) (EC 4.3.1.8), encoded by kb|g.236053.CDS.364.
- 4 H+ + UroporphyrinogenI <=> CoproporphyrinogenI + 4 CO2 in the cytosol_0. Uroporphyrinogen I carboxy-lyase (EC 4.1.1.37), encoded by kb|g.236053.CDS.734.
- UroporphyrinogenIII + 4 H+ <=> CoproporphyrinogenIII + 4 CO2 in the cytosol_0. Uroporphyrinogen-III carboxy-lyase (EC 4.1.1.37), encoded by kb|g.236053.CDS.734.
- 2 H+ + CoproporphyrinogenIII + O2 <=> 2 H2O + 2 CO2 + ProtoporphyrinogenIX in the cytosol_0. Coproporphyrinogen:oxygen oxidoreductase(decarboxylating) (EC 1.3.3.3), encoded by kb|g.236053.CDS.425.
- 3 O2 + 2 ProtoporphyrinogenIX <=> 6 H2O + 2 Protoporphyrin in the cytosol_0. Protoporphyrinogen-IX:oxygen oxidoreductase (EC 1.3.3.4), encoded by kb|g.236053.CDS.736.
- Fe2+ + Protoporphyrin <=> Heme + 2 H+ in the cytosol_0. Protoporphyrin ferro-lyase (EC 4.99.1.1), encoded by kb|g.236053.CDS.735.
- H+ + ATP + tRNA-Glu + L-Glutamate => AMP + L-Glutamyl-tRNA-Glu + PPi in the cytosol_0. L-Glutamate:tRNA(Glu) ligase (AMP-forming) (EC 6.1.1.24), encoded by kb|g.236053.CDS.405.

Genes: kb|g.236053.CDS.366, kb|g.236053.CDS.734, kb|g.236053.CDS.364, kb|g.236053.CDS.405, kb|g.236053.CDS.735, kb|g.236053.CDS.736, kb|g.236053.CDS.425